A KEGG organism pathway
Organism: Kozakia baliensis (Prokaryotes > Bacteria > Alphaproteobacteria > Kozakia)
Genes are placed on KEGG's reference pathway by orthology. The organism may not use every step.
Only part of this genome's gene assignments is listed here. (part 4 of 6)

## Reaction sequence 57
8. 4-Amino-5-hydroxymethyl-2-methylpyrimidine diphosphate + 2-(2-Carboxy-4-methylthiazol-5-yl)ethyl phosphate <=> Thiamin monophosphate. 4-Amino-5-hydroxymethyl-2-methylpyrimidine diphosphate + 2-(2-Carboxy-4-methylthiazol-5-yl)ethyl phosphate <=> Thiamin monophosphate + Diphosphate + CO2 (R10712, EC 2.5.1.3). Catalysed by thiamine-phosphate pyrophosphorylase: A0U89_01980, A0U89_07475.
9. Thiamin monophosphate <=> Thiamin diphosphate. ATP + Thiamin monophosphate <=> ADP + Thiamin diphosphate (R00617, EC 2.7.4.16). Catalysed by thiamine-monophosphate kinase: A0U89_07325.

## Reaction sequence 58 (genes listed for only part of it)
1. Chorismate <=> 4-Hydroxybenzoate. Reaction R01302.
2. 4-Hydroxybenzoate + all-trans-Polyprenyl diphosphate <=> 4-Hydroxy-3-polyprenylbenzoate. all-trans-Polyprenyl diphosphate + 4-Hydroxybenzoate <=> 4-Hydroxy-3-polyprenylbenzoate + Diphosphate (R05000, EC 2.5.1.39). Catalysed by 4-hydroxybenzoate polyprenyltransferase: A0U89_04340.
3. 4-Hydroxy-3-polyprenylbenzoate <=> 2-Polyprenylphenol. Reaction R04985.
4. 2-Polyprenylphenol <=> 2-Polyprenyl-6-hydroxyphenol. Reaction R08768.
5. 2-Polyprenyl-6-hydroxyphenol <=> 2-Polyprenyl-6-methoxyphenol. 2-Polyprenyl-6-hydroxyphenol + S-Adenosyl-L-methionine <=> 2-Polyprenyl-6-methoxyphenol + S-Adenosyl-L-homocysteine (R08769, EC 2.1.1.222). Catalysed by 2-polyprenyl-6-hydroxyphenyl methylase / 3-demethylubiquinone-9 3-methyltransferase: A0U89_07640.
6. 2-Polyprenyl-6-methoxyphenol <=> 2-Methoxy-6-all-trans-polyprenyl-1,4-benzoquinol. 2-Polyprenyl-6-methoxyphenol + Oxygen <=> 2-Methoxy-6-all-trans-polyprenyl-1,4-benzoquinol + H2O (R12658, EC 1.14.13.-). Catalysed by 2-octaprenyl-6-methoxyphenol hydroxylase: A0U89_13465.
7. 2-Methoxy-6-all-trans-polyprenyl-1,4-benzoquinol <=> 5-Methoxy-2-methyl-3-(all-trans-polyprenyl)benzene-1,4-diol. S-Adenosyl-L-methionine + 2-Methoxy-6-all-trans-polyprenyl-1,4-benzoquinol <=> S-Adenosyl-L-homocysteine + 5-Methoxy-2-methyl-3-(all-trans-polyprenyl)benzene-1,4-diol (R09737, EC 2.1.1.201). Catalysed by demethylmenaquinone methyltransferase / 2-methoxy-6-polyprenyl-1,4-benzoquinol methylase: A0U89_02220, ubiE (A0U89_07405).
8. 5-Methoxy-2-methyl-3-(all-trans-polyprenyl)benzene-1,4-diol <=> 3-Demethylubiquinol. Reaction R12067.
9. 3-Demethylubiquinol <=> Ubiquinol. S-Adenosyl-L-methionine + 3-Demethylubiquinol <=> S-Adenosyl-L-homocysteine + Ubiquinol (R12657, EC 2.1.1.64). Catalysed by 2-polyprenyl-6-hydroxyphenyl methylase / 3-demethylubiquinone-9 3-methyltransferase: A0U89_07640.

## Reaction sequence 59 (genes listed for only part of it)
1. D-Erythrose 4-phosphate <=> 4-Phospho-D-erythronate. Reaction R01825.
2. 4-Phospho-D-erythronate <=> 2-Oxo-3-hydroxy-4-phosphobutanoate. Reaction R04210.
3. 2-Oxo-3-hydroxy-4-phosphobutanoate <=> O-Phospho-4-hydroxy-L-threonine. O-Phospho-4-hydroxy-L-threonine + 2-Oxoglutarate <=> 2-Oxo-3-hydroxy-4-phosphobutanoate + L-Glutamate (R05085, EC 2.6.1.52). Catalysed by phosphoserine aminotransferase: A0U89_10440.
4. O-Phospho-4-hydroxy-L-threonine <=> 2-Amino-3-oxo-4-phosphonooxybutyrate. O-Phospho-4-hydroxy-L-threonine + NAD+ <=> 2-Amino-3-oxo-4-phosphonooxybutyrate + NADH + H+ (R05681, EC 1.1.1.262). Catalysed by 4-hydroxythreonine-4-phosphate dehydrogenase: A0U89_01730.
5. 2-Amino-3-oxo-4-phosphonooxybutyrate <=> 3-Amino-2-oxopropyl phosphate. 2-Amino-3-oxo-4-phosphonooxybutyrate <=> 3-Amino-2-oxopropyl phosphate + CO2 (R07406, EC 1.1.1.262). Catalysed by 4-hydroxythreonine-4-phosphate dehydrogenase: A0U89_01730.
6. 3-Amino-2-oxopropyl phosphate <=> Pyridoxine phosphate. 3-Amino-2-oxopropyl phosphate + 1-Deoxy-D-xylulose 5-phosphate <=> Pyridoxine phosphate + Orthophosphate + 2 H2O (R05838, EC 2.6.99.2). Catalysed by pyridoxine 5-phosphate synthase: A0U89_01735.
7. Pyridoxine phosphate <=> Pyridoxal phosphate. Pyridoxine phosphate + Oxygen <=> Hydrogen peroxide + Pyridoxal phosphate (R00278, EC 1.4.3.5). Catalysed by pyridoxamine 5'-phosphate oxidase: A0U89_04395.

## Reaction sequence 60 (genes listed for only part of it)
1. Xanthine <=> Urate. Reaction R02103 (A0U89_01320, A0U89_01325), as in step 7 of reaction sequence 20.
2. Urate <=> 5-Hydroxyisourate. Urate + NADH + H+ + Oxygen <=> 5-Hydroxyisourate + NAD+ + H2O (R09514, EC 1.14.13.113). Catalysed by FAD-dependent urate hydroxylase: A0U89_04065, A0U89_13835.
3. 5-Hydroxyisourate <=> 5-Hydroxy-2-oxo-4-ureido-2,5-dihydro-1H-imidazole-5-carboxylate. 5-Hydroxyisourate + H2O <=> 5-Hydroxy-2-oxo-4-ureido-2,5-dihydro-1H-imidazole-5-carboxylate (R06601, EC 3.5.2.17). Catalysed by 5-hydroxyisourate hydrolase: A0U89_04090.
4. 5-Hydroxy-2-oxo-4-ureido-2,5-dihydro-1H-imidazole-5-carboxylate <=> (S)-Allantoin. 5-Hydroxy-2-oxo-4-ureido-2,5-dihydro-1H-imidazole-5-carboxylate <=> (S)-Allantoin + CO2 (R06604, EC 4.1.1.97). Catalysed by 2-oxo-4-hydroxy-4-carboxy-5-ureidoimidazoline decarboxylase: A0U89_04085.
5. (S)-Allantoin <=> Allantoate. (S)-Allantoin + H2O <=> Allantoate (R02425, EC 3.5.2.5). Catalysed by allantoinase: A0U89_04080.
6. Allantoate <=> Urea. Reaction R02422.

## Reaction sequence 61 (genes listed for only part of it)
1. D-Glucose 1-phosphate <=> ADP-glucose. Reaction R00948.
2. ADP-glucose <=> Amylose. ADP-glucose + Amylose <=> ADP + Amylose (R02421, EC 2.4.1.21). Catalysed by starch synthase: A0U89_01215.
3. Amylose <=> Starch (R02110, EC 2.4.1.18). Catalysed by 1,4-alpha-glucan branching enzyme: A0U89_01210.
4. Starch <=> Maltodextrin. Starch + n H2O <=> (n+1) Maltodextrin (R11261, EC 3.2.1.68). Catalysed by isoamylase: A0U89_01220.
5. Maltodextrin <=> 1-alpha-D-[(1->4)-alpha-D-Glucosyl](n-1)-alpha-D-glucopyranoside (R01824, EC 5.4.99.15). Catalysed by (1->4)-alpha-D-glucan 1-alpha-D-glucosylmutase: A0U89_01200.
6. 1-alpha-D-[(1->4)-alpha-D-Glucosyl](n-1)-alpha-D-glucopyranoside <=> alpha,alpha-Trehalose. 1-alpha-D-[(1->4)-alpha-D-Glucosyl](n-1)-alpha-D-glucopyranoside + H2O <=> alpha,alpha-Trehalose + Maltodextrin (R11256, EC 3.2.1.141). Catalysed by maltooligosyltrehalose trehalohydrolase: A0U89_01205.

## Reaction sequence 62
1. Sulfate <=> Adenylyl sulfate. ATP + Sulfate <=> Diphosphate + Adenylyl sulfate (R00529, EC 2.7.7.4). Catalysed by bifunctional enzyme CysN/CysC: A0U89_01170; sulfate adenylyltransferase subunit 2: A0U89_01175.
2. Adenylyl sulfate <=> 3'-Phosphoadenylyl sulfate. ATP + Adenylyl sulfate <=> ADP + 3'-Phosphoadenylyl sulfate (R00509, EC 2.7.1.25). Catalysed by bifunctional enzyme CysN/CysC: A0U89_01170.
3. 3'-Phosphoadenylyl sulfate <=> Sulfite. Thioredoxin + 3'-Phosphoadenylyl sulfate <=> Thioredoxin disulfide + Sulfite + Adenosine 3',5'-bisphosphate (R02021, EC 1.8.4.8). Catalysed by phosphoadenosine phosphosulfate reductase: A0U89_01180.
4. Sulfite <=> Hydrogen sulfide. Hydrogen sulfide + 3 NADP+ + 3 H2O <=> Sulfite + 3 NADPH + 3 H+ (R00858, EC 1.8.1.2). Catalysed by sulfite reductase (NADPH) hemoprotein beta-component: A0U89_05875.

## Reaction sequence 63
1. Chorismate <=> Prephenate (R01715, EC 5.4.99.5). Catalysed by chorismate mutase: A0U89_04465.
2. Prephenate <=> Phenylpyruvate. Prephenate <=> Phenylpyruvate + H2O + CO2 (R01373, EC 4.2.1.51). Catalysed by prephenate dehydratase: A0U89_07775.
3. Phenylpyruvate <=> L-Phenylalanine. L-Phenylalanine + 2-Oxoglutarate <=> Phenylpyruvate + L-Glutamate (R00694, EC 2.6.1.1, 2.6.1.9). Catalysed by aspartate aminotransferase: A0U89_08475, A0U89_08480; histidinol-phosphate aminotransferase: A0U89_01815, A0U89_03115.

## Reaction sequence 64 (genes listed for only part of it)
1. L-Methionine <=> S-Adenosyl-L-methionine. Reaction R00177 (A0U89_13260), as in step 1 of reaction sequence 50.
2. S-Adenosyl-L-methionine <=> S-Adenosyl-L-homocysteine. S-Adenosyl-L-methionine + DNA cytosine <=> S-Adenosyl-L-homocysteine + 5-Methylcytosine in DNA (R04858, EC 2.1.1.37). Catalysed by DNA (cytosine-5)-methyltransferase 1: A0U89_16455.
3. S-Adenosyl-L-homocysteine <=> L-Homocysteine. S-Adenosyl-L-homocysteine + H2O <=> Adenosine + L-Homocysteine (R00192, EC 3.13.2.1). Catalysed by adenosylhomocysteinase: A0U89_12620.
4. L-Serine + L-Homocysteine <=> L-Cystathionine. Reaction R01290.

## Reaction sequence 65 (genes listed for only part of it)
1. D-Ribulose 5-phosphate <=> D-Arabinose 5-phosphate. D-Arabinose 5-phosphate <=> D-Ribulose 5-phosphate (R01530, EC 5.3.1.13). Catalysed by arabinose-5-phosphate isomerase: A0U89_03495.
2. D-Arabinose 5-phosphate <=> 3-Deoxy-D-manno-octulosonate 8-phosphate. 3-Deoxy-D-manno-octulosonate 8-phosphate + Orthophosphate <=> Phosphoenolpyruvate + D-Arabinose 5-phosphate + H2O (R03254, EC 2.5.1.55). Catalysed by 2-dehydro-3-deoxyphosphooctonate aldolase (KDO 8-P synthase): A0U89_06615.
3. 3-Deoxy-D-manno-octulosonate 8-phosphate <=> 3-Deoxy-D-manno-octulosonate. Reaction R03350.
4. 3-Deoxy-D-manno-octulosonate <=> CMP-3-deoxy-D-manno-octulosonate. CTP + 3-Deoxy-D-manno-octulosonate <=> Diphosphate + CMP-3-deoxy-D-manno-octulosonate (R03351, EC 2.7.7.38). Catalysed by 3-deoxy-manno-octulosonate cytidylyltransferase (CMP-KDO synthetase): A0U89_07780.

## Reaction sequence 66 (genes listed for only part of it)
1. Sedoheptulose 7-phosphate <=> D-glycero-beta-D-manno-Heptose 7-phosphate. Reaction R05645.
2. D-glycero-beta-D-manno-Heptose 7-phosphate <=> D-glycero-beta-D-manno-Heptose 1,7-bisphosphate. ATP + D-glycero-beta-D-manno-Heptose 7-phosphate <=> ADP + D-glycero-beta-D-manno-Heptose 1,7-bisphosphate (R05646, EC 2.7.1.167). Catalysed by D-beta-D-heptose 7-phosphate kinase / D-beta-D-heptose 1-phosphate adenosyltransferase: A0U89_10375.
3. D-glycero-beta-D-manno-Heptose 1,7-bisphosphate <=> D-glycero-beta-D-manno-Heptose 1-phosphate. Reaction R05647.
4. D-glycero-beta-D-manno-Heptose 1-phosphate <=> ADP-D-glycero-beta-D-manno-heptose. ATP + D-glycero-beta-D-manno-Heptose 1-phosphate <=> Diphosphate + ADP-D-glycero-beta-D-manno-heptose (R05644, EC 2.7.7.70). Catalysed by D-beta-D-heptose 7-phosphate kinase / D-beta-D-heptose 1-phosphate adenosyltransferase: A0U89_10375.
5. ADP-D-glycero-beta-D-manno-heptose <=> ADP-L-glycero-beta-D-manno-heptose (R05176, EC 5.1.3.20). Catalysed by ADP-L-glycero-D-manno-heptose 6-epimerase: A0U89_12390.

## Reaction sequence 67 (genes listed for only part of it)
1. Tetrahydrofolate <=> 5,10-Methylenetetrahydrofolate. 5,10-Methylenetetrahydrofolate + Glycine + H2O <=> Tetrahydrofolate + L-Serine (R00945, EC 2.1.2.1). Catalysed by glycine hydroxymethyltransferase: glyA (A0U89_06775).
2. 5,10-Methylenetetrahydrofolate <=> 5,10-Methenyltetrahydrofolate. 5,10-Methylenetetrahydrofolate + NADP+ <=> 5,10-Methenyltetrahydrofolate + NADPH (R01220, EC 1.5.1.5). Catalysed by methylenetetrahydrofolate dehydrogenase (NADP+) / methenyltetrahydrofolate cyclohydrolase: A0U89_00070.
3. 5,10-Methenyltetrahydrofolate <=> 10-Formyltetrahydrofolate. 5,10-Methenyltetrahydrofolate + H2O <=> 10-Formyltetrahydrofolate + H+ (R01655, EC 3.5.4.9). Catalysed by methylenetetrahydrofolate dehydrogenase (NADP+) / methenyltetrahydrofolate cyclohydrolase: A0U89_00070.
4. 10-Formyltetrahydrofolate <=> Tetrahydrofolate. Reaction R00943.

## Reaction sequence 68 (genes listed for only part of it)
1. Pyruvate <=> (R)-2-Methylmalate. Reaction R07399.
2. (R)-2-Methylmalate <=> 2-Methylmaleate. (R)-2-Methylmalate <=> 2-Methylmaleate + H2O (R03896, EC 4.2.1.35). Catalysed by 3-isopropylmalate/(R)-2-methylmalate dehydratase large subunit: A0U89_08495; 3-isopropylmalate/(R)-2-methylmalate dehydratase small subunit: A0U89_08490.
3. 2-Methylmaleate <=> D-erythro-3-Methylmalate. 2-Methylmaleate + H2O <=> D-erythro-3-Methylmalate (R03898, EC 4.2.1.35). Catalysed by 3-isopropylmalate/(R)-2-methylmalate dehydratase large subunit: A0U89_08495; 3-isopropylmalate/(R)-2-methylmalate dehydratase small subunit: A0U89_08490.
4. D-erythro-3-Methylmalate <=> 2-Oxobutanoate. 2-Oxobutanoate + CO2 + NADH + H+ <=> D-erythro-3-Methylmalate + NAD+ (R00994, EC 1.1.1.85). Catalysed by 3-isopropylmalate dehydrogenase: A0U89_08485.

## Reaction sequence 69 (genes listed for only part of it)
1. GMP <=> Guanosine. GMP + H2O <=> Guanosine + Orthophosphate (R01227, EC 3.1.3.5). Catalysed by 5'/3'-nucleotidase: A0U89_10805.
2. Guanosine <=> Guanine. Guanosine + Orthophosphate <=> Guanine + alpha-D-Ribose 1-phosphate (R02147, EC 2.4.2.1). Catalysed by purine-nucleoside/S-methyl-5'-thioadenosine phosphorylase / adenosine deaminase: A0U89_12380.
3. Guanine <=> Xanthine. Reaction R01676.
4. Xanthine <=> Urate. Reaction R02103 (A0U89_01320, A0U89_01325), as in step 7 of reaction sequence 20.

## Reaction sequence 70 (genes listed for only part of it)
1. 5-(2-Hydroxyethyl)-4-methylthiazole <=> 4-Methyl-5-(2-phosphooxyethyl)thiazole. Reaction R04448.
2. New starting compound: 4-Amino-5-hydroxymethyl-2-methylpyrimidine <=> 4-Amino-2-methyl-5-(phosphooxymethyl)pyrimidine. ATP + 4-Amino-5-hydroxymethyl-2-methylpyrimidine <=> ADP + 4-Amino-2-methyl-5-(phosphooxymethyl)pyrimidine (R03471, EC 2.7.1.49). Catalysed by hydroxymethylpyrimidine/phosphomethylpyrimidine kinase: A0U89_03070.
3. 4-Amino-2-methyl-5-(phosphooxymethyl)pyrimidine <=> 4-Amino-5-hydroxymethyl-2-methylpyrimidine diphosphate. Reaction R04509 (A0U89_03070), as in step 7 of reaction sequence 57.
4. 4-Amino-5-hydroxymethyl-2-methylpyrimidine diphosphate + 4-Methyl-5-(2-phosphooxyethyl)thiazole <=> Thiamin monophosphate. 4-Amino-5-hydroxymethyl-2-methylpyrimidine diphosphate + 4-Methyl-5-(2-phosphooxyethyl)thiazole <=> Diphosphate + Thiamin monophosphate (R03223, EC 2.5.1.3). Catalysed by thiamine-phosphate pyrophosphorylase: A0U89_01980, A0U89_07475.

## Reaction sequence 71 (genes listed for only part of it)
1. Dimethylallyl diphosphate + Isopentenyl diphosphate <=> Geranyl diphosphate. Dimethylallyl diphosphate + Isopentenyl diphosphate <=> Diphosphate + Geranyl diphosphate (R01658, EC 2.5.1.1). Catalysed by farnesyl diphosphate synthase: A0U89_04615.
2. Geranyl diphosphate + Isopentenyl diphosphate <=> trans,trans-Farnesyl diphosphate. Geranyl diphosphate + Isopentenyl diphosphate <=> Diphosphate + trans,trans-Farnesyl diphosphate (R02003, EC 2.5.1.10). Catalysed by farnesyl diphosphate synthase: A0U89_04615.
3. trans,trans-Farnesyl diphosphate + Isopentenyl diphosphate <=> Geranylgeranyl diphosphate. Reaction R02061.

## Reaction sequence 72 (genes listed for only part of it)
1. Phosphoenolpyruvate <=> Oxaloacetate. Orthophosphate + Oxaloacetate <=> H2O + Phosphoenolpyruvate + CO2 (R00345, EC 4.1.1.31). Catalysed by phosphoenolpyruvate carboxylase: A0U89_07985.
2. Oxaloacetate <=> (S)-Malate. Reaction R00343.
3. (S)-Malate <=> Pyruvate + CO2. Reaction R00216.
4. Pyruvate <=> Phosphoenolpyruvate. ATP + Pyruvate + Orthophosphate <=> AMP + Phosphoenolpyruvate + Diphosphate (R00206, EC 2.7.9.1). Catalysed by pyruvate, orthophosphate dikinase: A0U89_01540.

## Reaction sequence 73 (genes listed for only part of it)
1. D-Galactose <=> alpha-D-Galactose (R10619, EC 5.1.3.3). Catalysed by aldose 1-epimerase: A0U89_03580, A0U89_10280.
2. alpha-D-Galactose <=> alpha-D-Galactose 1-phosphate. Reaction R01092.
3. alpha-D-Galactose 1-phosphate + UDP-glucose <=> UDP-alpha-D-galactose + D-Glucose 1-phosphate. Reaction R00955.
4. UDP-alpha-D-galactose <=> UDP-glucose. UDP-glucose <=> UDP-alpha-D-galactose (R00291, EC 5.1.3.2). Catalysed by UDP-glucose 4-epimerase: A0U89_06215.

## Further reactions
3-Oxopropanoate <=> 3-Hydroxypropanoate. 3-Hydroxypropanoate + NADP+ <=> 3-Oxopropanoate + NADPH + H+ (R09289, EC 1.1.1.-). Catalysed by 3-hydroxy acid dehydrogenase / malonic semialdehyde reductase: A0U89_00590.
Propenoyl-CoA <=> Propanoyl-CoA. Propanoyl-CoA + NADP+ <=> Propenoyl-CoA + NADPH + H+ (R00919, EC 1.3.1.-). Catalysed by acrylyl-CoA reductase (NADPH): A0U89_01560.
2-Oxoglutarate <=> L-Glutamate. L-Glutamate + NADP+ + H2O <=> 2-Oxoglutarate + Ammonia + NADPH + H+ (R00248, EC 1.4.1.13). Catalysed by glutamate synthase (NADPH) large chain: A0U89_03520; glutamate synthase (NADPH) small chain: A0U89_03515.
7,8-Dihydroneopterin <=> 6-(Hydroxymethyl)-7,8-dihydropterin. 7,8-Dihydroneopterin <=> Glycolaldehyde + 6-(Hydroxymethyl)-7,8-dihydropterin (R03504, EC 4.1.2.25). Catalysed by dihydroneopterin aldolase / 2-amino-4-hydroxy-6-hydroxymethyldihydropteridine diphosphokinase: A0U89_10825.
6-(Hydroxymethyl)-7,8-dihydropterin <=> 6-Hydroxymethyl-7,8-dihydropterin diphosphate. ATP + 6-(Hydroxymethyl)-7,8-dihydropterin <=> AMP + 6-Hydroxymethyl-7,8-dihydropterin diphosphate (R03503, EC 2.7.6.3). Catalysed by dihydroneopterin aldolase / 2-amino-4-hydroxy-6-hydroxymethyldihydropteridine diphosphokinase: A0U89_10825.
6-(Hydroxymethyl)-7,8-dihydropterin <=> Dihydropteroate. 6-(Hydroxymethyl)-7,8-dihydropterin + 4-Aminobenzoate <=> Dihydropteroate + H2O (R03066, EC 2.5.1.15). Catalysed by dihydropteroate synthase: A0U89_10830.
6-Hydroxymethyl-7,8-dihydropterin diphosphate <=> Dihydropteroate. 6-Hydroxymethyl-7,8-dihydropterin diphosphate + 4-Aminobenzoate <=> Diphosphate + Dihydropteroate (R03067, EC 2.5.1.15). Catalysed by dihydropteroate synthase: A0U89_10830.
Dihydropteroate <=> Dihydrofolate. ATP + Dihydropteroate + L-Glutamate <=> ADP + Orthophosphate + Dihydrofolate (R02237, EC 6.3.2.12, 6.3.2.17). Catalysed by dihydrofolate synthase / folylpolyglutamate synthase: A0U89_13345.
15-cis-Phytoene <=> all-trans-Phytofluene. 15-cis-Phytoene + Acceptor <=> all-trans-Phytofluene + Reduced acceptor (R09692, EC 1.3.99.28, 1.3.99.29, 1.3.99.31). Catalysed by phytoene desaturase: A0U89_05410.
all-trans-Phytofluene <=> all-trans-zeta-Carotene. all-trans-Phytofluene + Acceptor <=> all-trans-zeta-Carotene + Reduced acceptor (R04787, EC 1.3.99.28, 1.3.99.29, 1.3.99.31). Catalysed by phytoene desaturase: A0U89_05410.
all-trans-zeta-Carotene <=> all-trans-Neurosporene. all-trans-zeta-Carotene + Reduced acceptor + Oxygen <=> all-trans-Neurosporene + 2 H2O + Acceptor (R04798, EC 1.3.99.26, 1.3.99.28, 1.3.99.31). Catalysed by phytoene desaturase: A0U89_05410.
all-trans-Neurosporene <=> Lycopene. all-trans-Neurosporene + Reduced acceptor + Oxygen <=> Lycopene + Acceptor + 2 H2O (R04800, EC 1.3.99.26, 1.3.99.31). Catalysed by phytoene desaturase: A0U89_05410.
5-Oxopentanoate <=> Glutarate. 5-Oxopentanoate + NAD+ + H2O <=> Glutarate + NADH + H+ (R02401, EC 1.2.1.20). Catalysed by succinate-semialdehyde dehydrogenase / glutarate-semialdehyde dehydrogenase: A0U89_01855, A0U89_14500, A0U89_16205.
Hydroxypyruvate <=> D-Glycerate. D-Glycerate + NAD+ <=> Hydroxypyruvate + NADH + H+ (R01388, EC 1.1.1.81). Catalysed by glyoxylate/hydroxypyruvate reductase: A0U89_11945, A0U89_16100, A0U89_16160.
D-Glycerate <=> 2-Phospho-D-glycerate. D-Glycerate + ATP <=> 2-Phospho-D-glycerate + ADP (R08572, EC 2.7.1.165). Catalysed by glycerate 2-kinase: A0U89_12345.
2-Phosphoglycolate <=> Glycolate. 2-Phosphoglycolate + H2O <=> Glycolate + Orthophosphate (R01334, EC 3.1.3.18). Catalysed by phosphoglycolate phosphatase: A0U89_07195, A0U89_07445.
Hydroxypyruvate <=> D-Glycerate. D-Glycerate + NADP+ <=> Hydroxypyruvate + NADPH + H+ (R01392, EC 1.1.1.79, 1.1.1.81). Catalysed by glyoxylate/hydroxypyruvate reductase: A0U89_11945, A0U89_16100, A0U89_16160.
Demethylmenaquinol <=> Menaquinol. Demethylmenaquinol + S-Adenosyl-L-methionine <=> Menaquinol + S-Adenosyl-L-homocysteine (R09736, EC 2.1.1.163). Catalysed by demethylmenaquinone methyltransferase / 2-methoxy-6-polyprenyl-1,4-benzoquinol methylase: A0U89_02220, ubiE.
Xylitol <=> D-Xylulose. Xylitol + NAD+ <=> D-Xylulose + NADH + H+ (R01896, EC 1.1.1.9). Catalysed by D-xylulose reductase: A0U89_01600.
D-Xylulose <=> D-Xylulose 5-phosphate. ATP + D-Xylulose <=> ADP + D-Xylulose 5-phosphate (R01639, EC 2.7.1.17). Catalysed by xylulokinase: A0U89_00220.
(3S)-3-Hydroxyadipyl-CoA <=> 3-Oxoadipyl-CoA. (3S)-3-Hydroxyadipyl-CoA + NAD+ <=> 3-Oxoadipyl-CoA + NADH + H+ (R06941, EC 1.1.1.157). Catalysed by 3-hydroxybutyryl-CoA dehydrogenase: A0U89_08690.
Coproporphyrin III <=> Fe-coproporphyrin III. Fe-coproporphyrin III + 2 H+ <=> Coproporphyrin III + Fe2+ (R11329, EC 4.99.1.9). Catalysed by protoporphyrin/coproporphyrin ferrochelatase: hemH.
(Z)-But-2-ene-1,2,3-tricarboxylate <=> (2S,3R)-3-Hydroxybutane-1,2,3-tricarboxylate. (2S,3R)-3-Hydroxybutane-1,2,3-tricarboxylate <=> (Z)-But-2-ene-1,2,3-tricarboxylate + H2O (R04425, EC 4.2.1.99). Catalysed by aconitate hydratase A / 2-methylisocitrate dehydratase: A0U89_02445, A0U89_04730.
L-Leucine <=> 4-Methyl-2-oxopentanoate. L-Leucine + 2-Oxoglutarate <=> 4-Methyl-2-oxopentanoate + L-Glutamate (R01090, EC 2.6.1.42). Catalysed by branched-chain amino acid aminotransferase: A0U89_10570, A0U89_10840.
Oxaloacetate <=> L-Aspartate. L-Aspartate + 2-Oxoglutarate <=> Oxaloacetate + L-Glutamate (R00355, EC 2.6.1.1). Catalysed by aspartate aminotransferase: A0U89_08475, A0U89_08480.
Glycine <=> 5-Aminolevulinate. Succinyl-CoA + Glycine <=> 5-Aminolevulinate + CoA + CO2 (R00830, EC 2.3.1.37). Catalysed by 5-aminolevulinate synthase: A0U89_01150.
Sirohydrochlorin <=> Siroheme. Siroheme + 2 H+ <=> Fe2+ + Sirohydrochlorin (R02864, EC 4.99.1.4). Catalysed by uroporphyrin-III C-methyltransferase / precorrin-2 dehydrogenase / sirohydrochlorin ferrochelatase: A0U89_01185.
N-Acetyl-L-citrulline <=> L-Citrulline. N-Acetyl-L-citrulline + H2O <=> Acetate + L-Citrulline (R09107, EC 3.5.1.16). Catalysed by acetylornithine deacetylase: A0U89_06785.
Anthraniloyl-CoA <=> 2-Methylquinolin-4-ol. Anthraniloyl-CoA + 2 Malonyl-CoA <=> 2-Methylquinolin-4-ol + 3 CO2 + 3 CoA (R12049, EC 2.3.1.-). Catalysed by acyl carrier protein: A0U89_08860.
Indoleglycerol phosphate <=> Indole. Indoleglycerol phosphate <=> Indole + D-Glyceraldehyde 3-phosphate (R02340, EC 4.2.1.20). Catalysed by tryptophan synthase alpha chain: trpA; tryptophan synthase beta chain: A0U89_13580.
Acetate <=> Acetyl phosphate. ATP + Acetate <=> ADP + Acetyl phosphate (R00315, EC 2.7.2.1). Catalysed by acetate kinase: A0U89_06390.
Acetate <=> Acetyl-CoA. ATP + Acetate + CoA <=> AMP + Diphosphate + Acetyl-CoA (R00235, EC 6.2.1.1). Catalysed by acetyl-CoA synthetase: A0U89_01235.
L-Gulonate <=> L-Gulono-1,4-lactone. L-Gulono-1,4-lactone + H2O <=> L-Gulonate (R02933, EC 3.1.1.17). Catalysed by gluconolactonase: A0U89_03990, A0U89_08655, A0U89_13560.
2-Dehydro-3-deoxy-6-phospho-D-gluconate <=> D-Glyceraldehyde 3-phosphate + Pyruvate (R05605, EC 4.1.2.14). Catalysed by 2-dehydro-3-deoxyphosphogluconate aldolase / (4S)-4-hydroxy-2-oxoglutarate aldolase: A0U89_06465.
L-Tryptophan <=> Tryptamine. L-Tryptophan <=> Tryptamine + CO2 (R00685, EC 4.1.1.105, 4.1.1.28). Catalysed by aromatic-L-amino-acid/L-tryptophan decarboxylase: A0U89_07720.
L-Threonine <=> 2-Oxobutanoate. L-Threonine <=> 2-Oxobutanoate + Ammonia (R00996, EC 4.3.1.19). Catalysed by threonine dehydratase: A0U89_02735.
(Gal)1 (GlcNAc)2 (S)1 <=> (Gal)1 (GlcNAc)1 (S)1. G13074 + H2O <=> G01391 + N-Acetyl-D-glucosamine (R07809, EC 3.2.1.52). Catalysed by hexosaminidase: A0U89_15610.
(Gal)1 (GlcNAc)2 (S)2 <=> (Gal)1 (GlcNAc)1 (S)1. G13073 + H2O <=> G01391 + N-Acetyl-D-glucosamine 6-sulfate (R07810, EC 3.2.1.52). Catalysed by hexosaminidase: A0U89_15610.
S-Adenosyl-L-homocysteine <=> S-Ribosyl-L-homocysteine. S-Adenosyl-L-homocysteine + H2O <=> S-Ribosyl-L-homocysteine + Adenine (R00194, EC 3.2.2.9). Catalysed by adenosylhomocysteine nucleosidase: A0U89_01845.
7,8-Dihydroneopterin 3'-triphosphate <=> 6-Pyruvoyltetrahydropterin. 7,8-Dihydroneopterin 3'-triphosphate <=> 6-Pyruvoyltetrahydropterin + Triphosphate (R04286, EC 4.2.3.12). Catalysed by 6-pyruvoyltetrahydropterin/6-carboxytetrahydropterin synthase: A0U89_10770.
L-Tyrosine <=> Tyramine. L-Tyrosine <=> Tyramine + CO2 (R00736, EC 4.1.1.28). Catalysed by aromatic-L-amino-acid/L-tryptophan decarboxylase: A0U89_07720.
Ammonia <=> L-Glutamine. ATP + L-Glutamate + Ammonia <=> ADP + Orthophosphate + L-Glutamine (R00253, EC 6.3.1.2). Catalysed by glutamine synthetase: glnA (A0U89_12785).
D-Fructuronate <=> D-Mannonate. D-Mannonate + NAD+ <=> D-Fructuronate + NADH + H+ (R02454, EC 1.1.1.57). Catalysed by fructuronate reductase: A0U89_08705.
L-Tyrosine <=> 3-(4-Hydroxyphenyl)pyruvate. L-Tyrosine + 2-Oxoglutarate <=> 3-(4-Hydroxyphenyl)pyruvate + L-Glutamate (R00734, EC 2.6.1.1, 2.6.1.9). Catalysed by aspartate aminotransferase: A0U89_08475, A0U89_08480; histidinol-phosphate aminotransferase: A0U89_01815, A0U89_03115.
Palmitoyl-CoA <=> 3-Dehydrosphinganine. Palmitoyl-CoA + L-Serine <=> 3-Dehydrosphinganine + CoA + CO2 (R01281, EC 2.3.1.50). Catalysed by serine palmitoyltransferase: A0U89_08865.
Uracil <=> (Z)-3-Ureidoacrylate peracid. Uracil + Reduced FMN + Oxygen <=> (Z)-3-Ureidoacrylate peracid + FMN (R09936, EC 1.14.99.46). Catalysed by flavin reductase: A0U89_02115.
L-Serine <=> Pyruvate. L-Serine <=> Pyruvate + Ammonia (R00220, EC 4.3.1.17, 4.3.1.19). Catalysed by L-serine dehydratase: A0U89_10475; threonine dehydratase: A0U89_02735.
8-Amino-7-(carboxyamino)nonanoate <=> Dethiobiotin. 8-Amino-7-(carboxyamino)nonanoate + ATP <=> Dethiobiotin + ADP + Orthophosphate (R12934, EC 6.3.3.3). Catalysed by dethiobiotin synthetase: A0U89_11015.
UDP-2-acetamido-2-deoxy-alpha-D-ribo-hex-3-uluronate <=> UDP-2-acetamido-3-amino-2,3-dideoxy-alpha-D-glucuronate. UDP-2-acetamido-2-deoxy-alpha-D-ribo-hex-3-uluronate + L-Glutamate <=> UDP-2-acetamido-3-amino-2,3-dideoxy-alpha-D-glucuronate + 2-Oxoglutarate (R10141, EC 2.6.1.98). Catalysed by UDP-2-acetamido-2-deoxy-ribo-hexuluronate aminotransferase: A0U89_03905.
1D-myo-Inositol 3-phosphate <=> myo-Inositol. 1D-myo-Inositol 3-phosphate + H2O <=> myo-Inositol + Orthophosphate (R01187, EC 3.1.3.25). Catalysed by myo-inositol-1(or 4)-monophosphatase: A0U89_01935, A0U89_08920.
Glycerone <=> Glycerone phosphate. ATP + Glycerone <=> ADP + Glycerone phosphate (R01011, EC 2.7.1.29). Catalysed by glycerone kinase: A0U89_10025.
5-Hydroxy-L-tryptophan <=> Serotonin. 5-Hydroxy-L-tryptophan <=> Serotonin + CO2 (R02701, EC 4.1.1.28). Catalysed by aromatic-L-amino-acid/L-tryptophan decarboxylase: A0U89_07720.
3,4-Dihydroxy-L-phenylalanine <=> Dopamine. 3,4-Dihydroxy-L-phenylalanine <=> Dopamine + CO2 (R02080, EC 4.1.1.28). Catalysed by aromatic-L-amino-acid/L-tryptophan decarboxylase: A0U89_07720.
1-Acyl-sn-glycerol 3-phosphate <=> Phosphatidate. Phosphatidate + CoA <=> 1-Acyl-sn-glycerol 3-phosphate + Acyl-CoA (R02241, EC 2.3.1.51). Catalysed by 1-acyl-sn-glycerol-3-phosphate acyltransferase: A0U89_09155.
(S)-1-Pyrroline-5-carboxylate <=> L-Proline. L-Proline + NAD+ <=> (S)-1-Pyrroline-5-carboxylate + NADH + H+ (R01248, EC 1.5.1.2). Catalysed by pyrroline-5-carboxylate reductase: A0U89_12405.
1,6-Anhydro-N-acetyl-beta-muramate <=> N-Acetylmuramic acid 6-phosphate. ATP + 1,6-Anhydro-N-acetyl-beta-muramate + H2O <=> ADP + N-Acetylmuramic acid 6-phosphate (R12755, EC 2.7.1.170). Catalysed by anhydro-N-acetylmuramic acid kinase: A0U89_06410.
Prephenate <=> 3-(4-Hydroxyphenyl)pyruvate. Prephenate + NAD+ <=> 3-(4-Hydroxyphenyl)pyruvate + CO2 + NADH + H+ (R01728, EC 1.3.1.12). Catalysed by cyclohexadieny/prephenate dehydrogenase: A0U89_01780.
Succinate semialdehyde <=> Succinate. Succinate semialdehyde + NAD+ + H2O <=> Succinate + NADH + H+ (R00713, EC 1.2.1.16, 1.2.1.24). Catalysed by succinate-semialdehyde dehydrogenase / glutarate-semialdehyde dehydrogenase: A0U89_01855, A0U89_14500, A0U89_16205; succinate-semialdehyde dehydrogenase: A0U89_02865.
Succinate semialdehyde <=> Succinate. Succinate semialdehyde + NADP+ + H2O <=> Succinate + NADPH + H+ (R00714, EC 1.2.1.16, 1.2.1.79). Catalysed by succinate-semialdehyde dehydrogenase / glutarate-semialdehyde dehydrogenase: A0U89_01855, A0U89_14500, A0U89_16205; succinate-semialdehyde dehydrogenase: A0U89_02865.
L-Arogenate <=> L-Tyrosine. L-Arogenate + NAD+ <=> L-Tyrosine + CO2 + NADH + H+ (R00732, EC 1.3.1.43). Catalysed by cyclohexadieny/prephenate dehydrogenase: A0U89_01780.
L-Arogenate <=> L-Phenylalanine. L-Arogenate <=> L-Phenylalanine + H2O + CO2 (R00691, EC 4.2.1.51). Catalysed by prephenate dehydratase: A0U89_07775.
N-Acetyl-D-glucosamine <=> N-Acetyl-D-glucosamine 6-phosphate. ATP + N-Acetyl-D-glucosamine <=> ADP + N-Acetyl-D-glucosamine 6-phosphate (R01201, EC 2.7.1.59). Catalysed by N-acetylglucosamine kinase: A0U89_15625.
L-Ornithine <=> Putrescine. L-Ornithine <=> Putrescine + CO2 (R00670, EC 4.1.1.17). Catalysed by ornithine decarboxylase: A0U89_02395.
N-Acylsphingosine <=> Glucosylceramide. UDP-glucose + N-Acylsphingosine <=> UDP + Glucosylceramide (R01497, EC 2.4.1.80). Catalysed by ceramide glucosyltransferase: A0U89_11135.
D-Glucose 1-phosphate <=> D-Glucose 6-phosphate (R08639, EC 5.4.2.2). Catalysed by phosphoglucomutase: A0U89_11495.
Ubiquinone + NADH + H+ => Ubiquinol + NAD+. Ubiquinone + NADH + H+ + 4 H+ <=> Ubiquinol + NAD+ + 4 H+ (R11945, EC 7.1.1.2). Catalysed by NADH-quinone oxidoreductase subunit A: A0U89_00960; NADH-quinone oxidoreductase subunit B: A0U89_00965; NADH-quinone oxidoreductase subunit E: A0U89_00975; NADH-quinone oxidoreductase subunit F: A0U89_00980; NADH-quinone oxidoreductase subunit G: A0U89_00985; NADH-quinone oxidoreductase subunit H: A0U89_00990; NADH-quinone oxidoreductase subunit I: A0U89_00995; NADH-quinone oxidoreductase subunit J: A0U89_01000; NADH-quinone oxidoreductase subunit K: A0U89_01005; NADH-quinone oxidoreductase subunit L: A0U89_01010, A0U89_01490; NADH-quinone oxidoreductase subunit M: A0U89_01015, A0U89_01495; NADH-quinone oxidoreductase subunit N: A0U89_01020; NADH-quinone oxidoreductase subunit C/D: A0U89_00970.
D-Ribose 5-phosphate <=> 5-Phospho-alpha-D-ribose 1-diphosphate. ATP + D-Ribose 5-phosphate <=> AMP + 5-Phospho-alpha-D-ribose 1-diphosphate (R01049, EC 2.7.6.1). Catalysed by ribose-phosphate pyrophosphokinase: A0U89_12370.
2-Oxoadipate <=> Glutaryl-CoA. 2-Oxoadipate + CoA + NAD+ <=> Glutaryl-CoA + CO2 + NADH + H+ (R01933, EC 1.2.1.-). Catalysed by dihydrolipoyl dehydrogenase: A0U89_00210, A0U89_04750, A0U89_06675; 2-oxoglutarate dehydrogenase E2 component (dihydrolipoamide succinyltransferase): A0U89_00215, A0U89_04745.
Malonyl-[acyl-carrier protein] + Hexadecanoyl-[acp] <=> 3-Oxostearoyl-[acp]. Hexadecanoyl-[acp] + Malonyl-[acyl-carrier protein] <=> 3-Oxostearoyl-[acp] + Acyl-carrier protein + CO2 (R07762, EC 2.3.1.179, 2.3.1.41). Catalysed by 3-oxoacyl-[acyl-carrier-protein] synthase I: A0U89_02255; 3-oxoacyl-[acyl-carrier-protein] synthase II: A0U89_08935.
3-Oxostearoyl-[acp] <=> (3R)-3-Hydroxyoctadecanoyl-[acyl-carrier protein]. 3-Oxostearoyl-[acp] + NADPH + H+ <=> (3R)-3-Hydroxyoctadecanoyl-[acyl-carrier protein] + NADP+ (R07763, EC 1.1.1.100). Catalysed by 3-oxoacyl-[acyl-carrier protein] reductase: A0U89_04040, A0U89_05960, A0U89_08945.
(3R)-3-Hydroxyoctadecanoyl-[acyl-carrier protein] <=> (2E)-Octadecenoyl-[acp]. (3R)-3-Hydroxyoctadecanoyl-[acyl-carrier protein] <=> (2E)-Octadecenoyl-[acp] + H2O (R07764, EC 2.3.1.-, 4.2.1.-). Catalysed by 3-hydroxyacyl-[acyl-carrier-protein] dehydratase: A0U89_03375.

The pathway described above: Metabolic pathways - Kozakia baliensis
KEGG pathway kba01100
